TCA cycle in an organism or community that the file does not name
Subsystem of Cup4G11_base (Unsaif/metabolic_modelling_advancements), a genome-scale metabolic model of an organism or community that the file does not name. It holds 3 reactions and 6 genes.
The model file names no subsystems; reactions are grouped by the subsystem or pathway that their identifiers have in BiGG, VMH, KEGG or MetaCyc, so a group may be only a fragment of its pathway.

1. Pyruvate carboxylase (PC), EC 6.4.1.1
   ATP + Bicarbonate + Pyruvate → ADP + H+ + Oxaloacetate + Phosphate  (cytosol)
   Genes: WP_043349878.1 or WP_043354126.1 or (WP_043343148.1 and WP_052494404.1)

2. Pyruvate dehydrogenase (dihydrolipoamide dehydrogenase) reversible (PDHcr), EC 1.8.1.4
   Nicotinamide adenine dinucleotide + Dihydrolipoamide → H+ + Nicotinamide adenine dinucleotide - reduced + Lipoamide  (cytosol)
   Genes: WP_043347355.1

3. Oxoglutarate dehydrogenase (lipoamide) (AKGDa), EC 1.2.4.2
   2-Oxoglutarate + H+ + Lipoamide ⇌ CO2 + S Succinyldihydrolipoamide  (cytosol)
   Genes: WP_043347362.1